AGORA2 Bradyrhizobium yuanmingense CCBAU 05623: NAD metabolism
Organism: Bradyrhizobium yuanmingense CCBAU 05623
15 reactions and 16 genes.

1. L-aspartate oxidase (ASPO1), EC 1.4.3.16
   L-aspartate + H2O + O2 => Hydrogen peroxide + Ammonium + Oxaloacetate  (cytosol)
   Genes: IC58_RS12360
   MetaNetX MNXR81763

2. L-aspartate oxidase (ASPO5), EC 1.4.3.16
   L-aspartate + Fumarate => H+ + Iminoaspartate + Succinate  (cytosol)

3. quinolinate synthase (QULNS), EC 4.1.99.-
   Dihydroxyacetone phosphate + Iminoaspartate => 2 H2O + phosphate + quinolinate(2-)  (cytosol)
   Genes: IC58_RS12355
   MetaNetX MNXR84092

4. Nicotinate-Nucleotide Diphosphorylase (Carboxylating) (NNDPR), EC 2.4.2.19
   2 H+ + 5-Phospho-alpha-D-ribose 1-diphosphate + quinolinate(2-) => CO2 + Nicotinate D-ribonucleotide + Diphosphate  (cytosol)
   Genes: IC58_RS12365
   Rhea 12736; KEGG R03348; MetaNetX MNXR101980

5. Nicotinate-Nucleotide Adenylyltransferase (NNATr), EC 2.7.7.1, 2.7.7.18
   ATP + H+ + Nicotinate D-ribonucleotide => Deamino-NAD+ + Diphosphate  (cytosol)
   Genes: IC58_RS19350
   Rhea 22863; KEGG R03005; MetaNetX MNXR101978

6. NAD synthase (nh3) (NADS1), EC 6.3.1.5, 6.3.5.1
   ATP + Deamino-NAD+ + Ammonium => AMP + H+ + NAD+ + Diphosphate  (cytosol)
   Genes: IC58_RS02765 or IC58_RS16415
   Rhea 21191; KEGG R00189; MetaNetX MNXR101897

7. NAD Synthase (Glutamine-Hydrolysing) (NADS2), EC 6.3.5.1
   ATP + Deamino-NAD+ + L-glutamine + H2O => AMP + L-glutamate + H+ + NAD+ + Diphosphate  (cytosol)
   Genes: IC58_RS16415 or IC58_RS02765
   Rhea 24387; KEGG R00257; MetaNetX MNXR97678

8. Nicotinate-nucleotide dimethylbenzimidazole phosphoribosyltransferase (NNDMBRT), EC 2.4.2.21
   5,6-Dimethylbenzimidazole + Nicotinate D-ribonucleotide => N1-(5-Phospho-alpha-D-ribosyl)-5,6-dimethylbenzimidazole + H+ + Nicotinate  (cytosol)
   Genes: IC58_RS03945
   MetaNetX MNXR3837

9. NAPRTase (NAPRT), EC 2.4.2.11
   H+ + Nicotinate + 5-Phospho-alpha-D-ribose 1-diphosphate => Nicotinate D-ribonucleotide + Diphosphate  (cytosol)
   Genes: IC58_RS05585 or IC58_RS16225
   MetaNetX MNXR101910

10. Nicotinate D-Ribonucleotide Phosphohydrolase (NT5C), EC 3.1.3.-, 3.1.3.5
   H2O + Nicotinate D-ribonucleotide => Nicotinate D-ribonucleoside + phosphate  (cytosol)
   Genes: IC58_RS11670
   Rhea 30938; KEGG R03346; MetaNetX MNXR102027

11. L-aspartate oxidase (ASPO6), EC 1.4.3.16
   L-aspartate + O2 => Hydrogen peroxide + H+ + Iminoaspartate  (cytosol)
   Genes: IC58_RS12360
   MetaNetX MNXR81767

12. NAD Kinase (NADK), EC 2.7.1.23
   ATP + NAD+ => ADP + H+ + NADP+  (cytosol)
   Genes: IC58_RS31150
   Rhea 18632; KEGG R00104; MetaNetX MNXR101882

13. NAD kinase (dTTP) (NADK2), EC 2.7.1.23
   dTTP + NAD+ => dTDP + H+ + NADP+  (cytosol)
   Genes: IC58_RS31150
   MetaNetX MNXR94325

14. nicotinamidase (NNAM), EC 3.5.1.19
   H2O + Nicotinamide => Nicotinate + Ammonium  (cytosol)
   Genes: IC58_RS16430 or IC58_RS37360
   MetaNetX MNXR83458

15. NAD(P) transhydrogenase (B-specific) (THD1), EC 1.6.1.1
   NAD+ + NADPH <=> NADH + NADP+  (cytosol)
   Genes: (IC58_RS20745 or IC58_RS20740) or IC58_RS20735
   MetaNetX MNXR3771